One subsystem of 104628.50 (emmamglass/ProbioticsAndWomensHealth), a genome-scale metabolic model of Helicobacter suis: 14 reactions and 16 genes.
The model file names no subsystems; reactions are grouped by the subsystem or pathway that their identifiers have in BiGG, VMH, KEGG or MetaCyc, so a group may be only a fragment of its pathway.
The model names genes by KEGG entries, such as hfe:HFELIS_01020. These are probably homologs, not this organism's own genes.

reaction | equation | compartment | EC | gene rule | PMID
(S)-4-Amino-5-oxopentanoate 4,5-aminomutase | L-Glutamate1-semialdehyde <-> 5-Aminolevulinate | cytosol | 5.4.3.8 | hfe:HFELIS_01020 | -
5-Aminolevulinate hydro-lyase(adding 5-aminolevulinate and | 2 5-Aminolevulinate -> 2 H2O + H+ + Porphobilinogen | cytosol | 4.2.1.24 | hhm:BN341_12470 | -
(4-[2-carboxyethyl]-3-[carboxymethyl]pyrrol-2-yl)methyltransferase (hydrolysing) | 4 Porphobilinogen + H2O -> 4 NH3 + Hydroxymethylbilane | cytosol | 2.5.1.61, 4.3.1.8 | hbi:HBZC1_08950 | -
Hydroxymethylbilane hydro-lyase(cyclizing) | Hydroxymethylbilane <-> H2O + UroporphyrinogenIII | cytosol | 4.2.1.75 | hfe:HFELIS_11630 | -
Uroporphyrinogen Iii Decarboxylase | UroporphyrinogenIII + 4 H+ -> CoproporphyrinogenIII + 4 CO2 | cytosol | 4.1.1.37 | hfe:HFELIS_15680 | -
Coproporphyrinogen-Iii:S-Adenosyl-L-Methionine Oxidoreductase(Decarboxylating) | 2 S-Adenosyl-L-methionine + CoproporphyrinogenIII <-> ProtoporphyrinogenIX + 2 5'-Deoxyadenosine + 2 CO2 + 2 L-Methionine | cytosol | 1.3.98.3, 1.3.99.22 | hhm:BN341_420 or hes:HPSA_06020 | -
Uroporphyrinogen Methyltransferase | 2 S-Adenosyl-L-methionine + UroporphyrinogenIII <-> Precorrin 2 + 2 S-Adenosyl-homocysteine + H+ | cytosol | 2.1.1.107 | fll:EI427_04130 | -
S-Adenosyl-L-Methionine:Cobalt-Precorrin-5B (C1)-Methyltransferase | Cobalt-precorrin 5B + S-Adenosyl-L-methionine <-> Cobalt-precorrin 6 + S-Adenosyl-homocysteine + H+ | cytosol | 2.1.1.195 | pth:PTH_0951 or fpra:CG447_11805 or fpa:FPR_29210 | -
RXN-10642 | UroporphyrinogenI + 4 H+ -> CoproporphyrinogenI + 4 CO2 | cytosol | 4.1.1.37 | hfe:HFELIS_15680 | -
Anaerobic Cobalt Chelatase | Co2+ + Sirohydrochlorin <-> Cobalt-precorrin 2 + 2 H+ | cytosol | 4.99.1.3 | kal:KALB_1452 | -
Atp-Dependent Ferredoxin:Protochlorophyllide-A 7,8-Oxidoreductase | Protochlorophyllide + H2O + ATP + H+ <-> Chlorophyllide + ADP + Phosphate | cytosol | 1.18.-.-, 1.3.7.7 | cau:Caur_2554 | -
FCLT | Protoporphyrin + Fe2+ <-> Heme + 2 H+ | cytosol | 4.99.1.1 | hhm:BN341_19560 | -
Magnesium-protoporphyrin IX chelatase | Mg + H2O + ATP + Protoporphyrin <-> Mg-protoporphyrin IX + ADP + Phosphate + 3 H+ | cytosol | 6.6.1.1 | tid:Thein_1998 | -
Ferroxidase, Iron Ii:Oxygen Oxidoreductase | O2 + 4 H+ + 4 Fe2+ <-> 4 fe3 + 2 H2O | cytosol | 1.16.3.1 | saci:Sinac_7157 | -

Subsystem: Porphyrin and chlorophyll metabolism